Alanine, aspartate and glutamate metabolism in Citrobacter portucalensis
Subsystem of 1639133.19 (emmamglass/ProbioticsAndWomensHealth), a genome-scale metabolic model of Citrobacter portucalensis. It holds 24 reactions and 41 genes.
The model file names no subsystems; reactions are grouped by the subsystem or pathway that their identifiers have in BiGG, VMH, KEGG or MetaCyc, so a group may be only a fragment of its pathway.
The model names genes by KEGG entries, such as cpot:FOB25_06445. These are probably homologs, not this organism's own genes.

1. 2-Oxosuccinamate amidohydrolase, EC 3.5.1.-, 3.5.1.3
   2-Oxosuccinamate + H2O ⇌ NH3 + Oxaloacetate  (cytosol)
   Genes: cpot:FOB25_06445 or cthm:CFE_0449 or gtk:GT3570_04580 or hgn:E6W36_08880

2. 2-oxoglutarate-glutamate aminotransferase, EC 2.6.1.1
   2-Oxoglutarate + L-Aspartate ⇌ L-Glutamate + Oxaloacetate  (cytosol)
   Genes: cpot:FOB25_03105

3. GOGAT, EC 1.4.1.13
   NADP + 2 L-Glutamate ⇌ NADPH + 2-Oxoglutarate + L-Glutamine + H+  (cytosol)
   Genes: cpot:FOB25_13890 or rev:HUE57_11660 or cpot:FOB25_13885 or cen:LH86_02985

4. Glutamate Dehydrogenase 2, EC 1.4.1.3, 1.4.1.4
   H2O + NADP + L-Glutamate ⇌ NADPH + NH3 + 2-Oxoglutarate + H+  (cytosol)
   Genes: cpot:FOB25_13890 or sacz:AOT14_29160 or cbra:A6J81_02590 or rev:HUE57_11660 or cpot:FOB25_13885 or cen:LH86_02985 or cyo:CD187_10365

5. Gaba Transaminase, EC 2.6.1.19
   GABA + 2-Oxoglutarate ⇌ 4-Oxobutanoate + L-Glutamate  (cytosol)
   Genes: cpot:FOB25_16980 or cyo:CD187_13085

6. Glucosamine--Fructose-6-Phosphate Aminotransferase (Isomerizing), EC 2.6.1.16
   L-Glutamine + D-fructose-6-phosphate ⇌ L-Glutamate + D-Glucosamine phosphate  (cytosol)
   Genes: red:roselon_00100 or cyo:CD187_24100

7. Glutamate-Ammonia Ligase, EC 6.3.1.2
   ATP + NH3 + L-Glutamate → ADP + Phosphate + L-Glutamine + H+  (cytosol)
   Genes: cyo:CD187_23390

8. GLUN, EC 3.5.1.2, 3.5.1.38, 6.3.5.4
   H2O + L-Glutamine → NH3 + L-Glutamate  (cytosol)
   Genes: fto:X557_09730 or hht:F506_08165 or cyo:CD187_20390 or haxi:HAALTHF_04080n or cyo:CD187_16585 or cyo:CD187_12235 or cyo:CD187_20385

9. (S)-1-Pyrroline-5-Carboxylate:Nadp+ Oxidoreductase, EC 1.5.1.12
   2 H2O + NADP + 1-Pyrroline-5-carboxylate ⇌ NADPH + L-Glutamate + H+  (cytosol)
   Genes: cpot:FOB25_02755

10. 1-Pyrroline-5-Carboxylate Dehydrogenase, EC 1.5.1.12
   2 H2O + NAD + 1-Pyrroline-5-carboxylate ⇌ NADH + L-Glutamate + H+  (cytosol)
   Genes: cpot:FOB25_02755

11. ALT, EC 2.6.1.2
   2-Oxoglutarate + L-Alanine ⇌ Pyruvate + L-Glutamate  (cytosol)
   Genes: cbra:A6J81_24775 or lhk:LHK_02491

12. L-Alanine:NAD+ oxidoreductase (deaminating), EC 1.4.1.1
   H2O + NAD + L-Alanine ⇌ NADH + NH3 + Pyruvate + H+  (cytosol)
   Genes: tfa:BW733_09705

13. L-Glutamate:NAD+ oxidoreductase (deaminating), EC 1.4.1.2, 1.4.1.3, 1.4.1.4
   H2O + NAD + L-Glutamate ⇌ NADH + NH3 + 2-Oxoglutarate + H+  (cytosol)
   Genes: cyo:CD187_10365

14. 2-Oxoglutaramate amidohydrolase, EC 3.5.1.-, 3.5.1.111, 3.5.1.3
   2-Oxoglutaramate + H2O ⇌ NH3 + 2-Oxoglutarate  (cytosol)
   Genes: cpot:FOB25_06445 or cthm:CFE_0449 or gtk:GT3570_04580 or hgn:E6W36_08880

15. AS, EC 6.3.5.4
   H2O + ATP + L-Aspartate + L-Glutamine → PPi + AMP + L-Glutamate + 2 H+ + L-Asparagine  (cytosol)
   Genes: cpot:FOB25_04385

16. ASNN, EC 3.5.1.1, 3.5.1.38
   L-Asparagine + H2O → NH3 + L-Aspartate  (cytosol)
   Genes: cyo:CD187_04020 or oan:Oant_0630 or hht:F506_08165 or cyo:CD187_13745

17. L-ASPARTATE-OXIDASE-RXN, EC 1.4.3.16, 1.4.3.2
   H2O + O2 + L-Aspartate → Oxaloacetate + NH3 + H2O2  (cytosol)
   Genes: cyo:CD187_06440

18. L-Aspartate ammonia-lyase, EC 3.5.1.38, 4.3.1.1
   L-Aspartate ⇌ NH3 + Fumarate  (cytosol)
   Genes: cpot:FOB25_09105

19. 2-(Nomega-L-arginino)succinate arginine-lyase (fumarate-forming), EC 4.3.2.1
   L-Argininosuccinate ⇌ L-Arginine + Fumarate  (cytosol)
   Genes: cpot:FOB25_10155

20. Aspartate Racemase, EC 5.1.1.13
   L-Aspartate ⇌ D-Aspartate  (cytosol)
   Genes: etr:ETAE_1150 or cpot:FOB25_19390

21. L-Aspartate:ammonia ligase (AMP-forming), EC 6.3.1.1, 6.3.5.4
   ATP + NH3 + L-Aspartate → PPi + AMP + 2 H+ + L-Asparagine  (cytosol)
   Genes: cyo:CD187_24025

22. ARGSS, EC 6.3.4.5
   ATP + L-Aspartate + Citrulline → L-Argininosuccinate + PPi + AMP + 2 H+  (cytosol)
   Genes: cpot:FOB25_14100

23. Succinate-Semialdehyde Dehydrogenase (Nad(P)+), EC 1.2.1.16, 1.2.1.79
   H2O + NADP + 4-Oxobutanoate ⇌ NADPH + Succinate + 2 H+  (cytosol)
   Genes: cpot:FOB25_00030 or cpot:FOB25_16985

24. Succinate-semialdehyde dehydrogenase, EC 1.2.1.16, 1.2.1.24
   H2O + NAD + 4-Oxobutanoate ⇌ NADH + Succinate + 2 H+  (cytosol)
   Genes: cpot:FOB25_00030 or cpot:FOB25_16985

Genes: fto:X557_09730, hht:F506_08165, cyo:CD187_20390, haxi:HAALTHF_04080n, cyo:CD187_16585, cyo:CD187_12235, cyo:CD187_20385, cyo:CD187_06440, cpot:FOB25_13890, rev:HUE57_11660, cpot:FOB25_13885, cen:LH86_02985, sacz:AOT14_29160, cbra:A6J81_02590, cyo:CD187_10365, cpot:FOB25_03105, cpot:FOB25_16980, cyo:CD187_13085, cyo:CD187_04020, oan:Oant_0630, cyo:CD187_13745, cpot:FOB25_09105, cpot:FOB25_00030, cpot:FOB25_16985, cpot:FOB25_06445, cthm:CFE_0449, gtk:GT3570_04580, hgn:E6W36_08880, cpot:FOB25_04385, red:roselon_00100, cyo:CD187_24100, cyo:CD187_23390, etr:ETAE_1150, cpot:FOB25_19390, cpot:FOB25_02755, cbra:A6J81_24775, lhk:LHK_02491, cyo:CD187_24025, cpot:FOB25_14100, tfa:BW733_09705, cpot:FOB25_10155